One subsystem of AGORA2 Escherichia coli KTE123, a genome-scale metabolic model of Escherichia coli KTE123, version 2.01: 4 reactions and 9 genes.

1. geranyl-diphosphate diphosphate-lyase [(3R)-linalool-forming]
   Geranyl diphosphate + H2O <-> (3R)-Linalool + Diphosphate  (cytosol)
   Genes: WP_001295939.1 or A1YA_RS08590

2. geranial:NAD+ oxidoreductase
   H2O + NAD+ + trans-Citral <-> Geranic acid + 2 H+ + NADH  (cytosol)
   Genes: WP_000799949.1 or A1YA_RS19000 or WP_001289178.1

3. 3-hydroxy-5-methylhex-4-enoyl-CoA:NAD+ oxidoreductase
   3-Hydroxy-5-methylhex-4-enoyl-CoA + NAD+ <-> 5-Methyl-3-oxo-4-hexenoyl-CoA + H+ + NADH  (cytosol)
   Genes: A1YA_RS01930 or A1YA_RS16760

4. 3-hydroxy-3-(4-methylpent-3-en-1-yl)glutaryl-CoA acetate-lyase
   3-Hydroxy-3-(4-methylpent-3-en-1-yl)glutaryl-CoA <-> 7-Methyl-3-oxo-6-octenoyl-CoA + Acetate  (cytosol)
   Genes: WP_000224714.1 or A1YA_RS20085

Genes: WP_001295939.1, A1YA_RS08590, WP_000799949.1, A1YA_RS19000, WP_001289178.1, A1YA_RS01930, A1YA_RS16760, WP_000224714.1, A1YA_RS20085

Subsystem: Geraniol degradation